Water-water cycle in an organism or community that the file does not name (part 17 of 43)
Subsystem of Model Exported from COBRA Toolbox (emilpaulitz/PCM), a genome-scale metabolic model of an organism or community that the file does not name. It holds 1219 reactions and 68 genes.

- 2 H2O, water [chloroplast] + 4 H+, proton [chloroplast] + 4 Photon [chloroplast] + 2 Plastoquinone-9 [chloroplast] + 0.00586738 prot_G00210 [chloroplast] + 0.00847227 prot_G00221 [chloroplast] + 0.0043989 prot_G00256 [chloroplast] + 0.00851752 prot_G00338 [chloroplast] + 0.00354605 prot_G00504 [chloroplast] + 0.00411388 prot_G00621 [chloroplast] + 0.00334461 prot_G00713 [chloroplast] + 0.00747528 prot_G01071 [chloroplast] + 0.0106338 prot_G01526 [chloroplast] + 0.0170967 prot_G01548 [chloroplast] + 0.0263364 prot_G01553 [chloroplast] + 0.0033811 prot_G01571 [chloroplast] + 0.00330264 prot_G01630 [chloroplast] + 0.0112498 prot_G01666 [chloroplast] + 0.0118793 prot_G01703 [chloroplast] + 0.00150243 prot_P56781 [chloroplast] + 0.0025454 prot_P56782 [chloroplast] + 0.00239724 prot_P56790 [chloroplast] + 0.00163125 prot_P60129 [chloroplast] + 0.00139477 prot_P61839 [chloroplast] + 0.00161446 prot_P62095 [chloroplast] + 0.00152104 prot_P62100 [chloroplast] + 0.00138054 prot_P62109 [chloroplast] + 0.00172321 prot_P62113 [chloroplast] => O2, oxygen [chloroplast] + 4 H+, proton [thylakoidLumen] + 2 Plastoquinol-9 [chloroplast]. photosystem II (EC 1.10.3.9), encoded by ATIshikawa_CG10140 and ATIshikawa_CG10200 and ATIshikawa_CG10790 and ATIshikawa_CG11170 and ATIshikawa_CG11460 and ATIshikawa_CG11470 and ATIshikawa_1G15610 and ATIshikawa_1G42930 and ATIshikawa_1G60460 and ATIshikawa_1G71010 and ATIshikawa_2G14360 and ATIshikawa_2G29790 and ATIshikawa_3G30240 and ATIshikawa_4G14180 and ATIshikawa_5G64990 and AtCg00070 and AtCg00080 and AtCg00220 and AtCg00300 and AtCg00550 and AtCg00560 and AtCg00570 and AtCg00690 and AtCg00700. KEGG R09503; MetaNetX MNXR112923.
- 2 H2O, water [chloroplast] + 4 H+, proton [chloroplast] + 4 Photon [chloroplast] + 2 Plastoquinone-9 [chloroplast] + 0.00586738 prot_G00210 [chloroplast] + 0.00847227 prot_G00221 [chloroplast] + 0.0043989 prot_G00256 [chloroplast] + 0.00851752 prot_G00338 [chloroplast] + 0.00354605 prot_G00504 [chloroplast] + 0.00411388 prot_G00621 [chloroplast] + 0.00334461 prot_G00713 [chloroplast] + 0.00747528 prot_G01071 [chloroplast] + 0.0106338 prot_G01526 [chloroplast] + 0.0170967 prot_G01548 [chloroplast] + 0.0263364 prot_G01553 [chloroplast] + 0.0118793 prot_G01573 [chloroplast] + 0.00330264 prot_G01630 [chloroplast] + 0.0112498 prot_G01666 [chloroplast] + 0.0033811 prot_G01706 [chloroplast] + 0.00150243 prot_P56781 [chloroplast] + 0.0025454 prot_P56782 [chloroplast] + 0.00239724 prot_P56790 [chloroplast] + 0.00163125 prot_P60129 [chloroplast] + 0.00139477 prot_P61839 [chloroplast] + 0.00161446 prot_P62095 [chloroplast] + 0.00152104 prot_P62100 [chloroplast] + 0.00138054 prot_P62109 [chloroplast] + 0.00172321 prot_P62113 [chloroplast] => O2, oxygen [chloroplast] + 4 H+, proton [thylakoidLumen] + 2 Plastoquinol-9 [chloroplast]. photosystem II (EC 1.10.3.9), encoded by ATIshikawa_CG10200 and ATIshikawa_CG10250 and ATIshikawa_CG10790 and ATIshikawa_CG11170 and ATIshikawa_CG11350 and ATIshikawa_CG11460 and ATIshikawa_1G15610 and ATIshikawa_1G42930 and ATIshikawa_1G60460 and ATIshikawa_1G71010 and ATIshikawa_2G14360 and ATIshikawa_2G29790 and ATIshikawa_3G30240 and ATIshikawa_4G14180 and ATIshikawa_5G64990 and AtCg00070 and AtCg00080 and AtCg00220 and AtCg00300 and AtCg00550 and AtCg00560 and AtCg00570 and AtCg00690 and AtCg00700. KEGG R09503; MetaNetX MNXR112923.
- 2 H2O, water [chloroplast] + 4 H+, proton [chloroplast] + 4 Photon [chloroplast] + 2 Plastoquinone-9 [chloroplast] + 0.00586738 prot_G00210 [chloroplast] + 0.00847227 prot_G00221 [chloroplast] + 0.0043989 prot_G00256 [chloroplast] + 0.00851752 prot_G00338 [chloroplast] + 0.00354605 prot_G00504 [chloroplast] + 0.00411388 prot_G00621 [chloroplast] + 0.00334461 prot_G00713 [chloroplast] + 0.00747528 prot_G01071 [chloroplast] + 0.0106338 prot_G01526 [chloroplast] + 0.0263364 prot_G01553 [chloroplast] + 0.0033811 prot_G01571 [chloroplast] + 0.0118793 prot_G01573 [chloroplast] + 0.00330264 prot_G01630 [chloroplast] + 0.0170967 prot_G01661 [chloroplast] + 0.0112498 prot_G01666 [chloroplast] + 0.00150243 prot_P56781 [chloroplast] + 0.0025454 prot_P56782 [chloroplast] + 0.00239724 prot_P56790 [chloroplast] + 0.00163125 prot_P60129 [chloroplast] + 0.00139477 prot_P61839 [chloroplast] + 0.00161446 prot_P62095 [chloroplast] + 0.00152104 prot_P62100 [chloroplast] + 0.00138054 prot_P62109 [chloroplast] + 0.00172321 prot_P62113 [chloroplast] => O2, oxygen [chloroplast] + 4 H+, proton [thylakoidLumen] + 2 Plastoquinol-9 [chloroplast]. photosystem II (EC 1.10.3.9), encoded by ATIshikawa_CG10200 and ATIshikawa_CG10250 and ATIshikawa_CG10790 and ATIshikawa_CG11170 and ATIshikawa_CG11340 and ATIshikawa_CG11470 and ATIshikawa_1G15610 and ATIshikawa_1G42930 and ATIshikawa_1G60460 and ATIshikawa_1G71010 and ATIshikawa_2G14360 and ATIshikawa_2G29790 and ATIshikawa_3G30240 and ATIshikawa_4G14180 and ATIshikawa_5G64990 and AtCg00070 and AtCg00080 and AtCg00220 and AtCg00300 and AtCg00550 and AtCg00560 and AtCg00570 and AtCg00690 and AtCg00700. KEGG R09503; MetaNetX MNXR112923.
- 2 H2O, water [chloroplast] + 4 H+, proton [chloroplast] + 4 Photon [chloroplast] + 2 Plastoquinone-9 [chloroplast] + 0.00586738 prot_G00210 [chloroplast] + 0.00847227 prot_G00221 [chloroplast] + 0.0043989 prot_G00256 [chloroplast] + 0.00851752 prot_G00338 [chloroplast] + 0.00354605 prot_G00504 [chloroplast] + 0.00411388 prot_G00621 [chloroplast] + 0.00334461 prot_G00713 [chloroplast] + 0.00747528 prot_G01071 [chloroplast] + 0.0106338 prot_G01526 [chloroplast] + 0.0170967 prot_G01548 [chloroplast] + 0.0033811 prot_G01571 [chloroplast] + 0.0118793 prot_G01573 [chloroplast] + 0.00330264 prot_G01630 [chloroplast] + 0.0254697 prot_G01643 [chloroplast] + 0.0112498 prot_G01666 [chloroplast] + 0.00150243 prot_P56781 [chloroplast] + 0.0025454 prot_P56782 [chloroplast] + 0.00239724 prot_P56790 [chloroplast] + 0.00163125 prot_P60129 [chloroplast] + 0.00139477 prot_P61839 [chloroplast] + 0.00161446 prot_P62095 [chloroplast] + 0.00152104 prot_P62100 [chloroplast] + 0.00138054 prot_P62109 [chloroplast] + 0.00172321 prot_P62113 [chloroplast] => O2, oxygen [chloroplast] + 4 H+, proton [thylakoidLumen] + 2 Plastoquinol-9 [chloroplast]. photosystem II (EC 1.10.3.9), encoded by ATIshikawa_CG10200 and ATIshikawa_CG10250 and ATIshikawa_CG10640 and ATIshikawa_CG11170 and ATIshikawa_CG11460 and ATIshikawa_CG11470 and ATIshikawa_1G15610 and ATIshikawa_1G42930 and ATIshikawa_1G60460 and ATIshikawa_1G71010 and ATIshikawa_2G14360 and ATIshikawa_2G29790 and ATIshikawa_3G30240 and ATIshikawa_4G14180 and ATIshikawa_5G64990 and AtCg00070 and AtCg00080 and AtCg00220 and AtCg00300 and AtCg00550 and AtCg00560 and AtCg00570 and AtCg00690 and AtCg00700. KEGG R09503; MetaNetX MNXR112923.
- 2 H2O, water [chloroplast] + 4 H+, proton [chloroplast] + 4 Photon [chloroplast] + 2 Plastoquinone-9 [chloroplast] + 0.00586738 prot_G00210 [chloroplast] + 0.00847227 prot_G00221 [chloroplast] + 0.0043989 prot_G00256 [chloroplast] + 0.00851752 prot_G00338 [chloroplast] + 0.00354605 prot_G00504 [chloroplast] + 0.00411388 prot_G00621 [chloroplast] + 0.00334461 prot_G00713 [chloroplast] + 0.00747528 prot_G01071 [chloroplast] + 0.0106338 prot_G01526 [chloroplast] + 0.0170967 prot_G01548 [chloroplast] + 0.0263364 prot_G01553 [chloroplast] + 0.00330264 prot_G01630 [chloroplast] + 0.0112498 prot_G01666 [chloroplast] + 0.0118793 prot_G01703 [chloroplast] + 0.0033811 prot_G01706 [chloroplast] + 0.00150243 prot_P56781 [chloroplast] + 0.0025454 prot_P56782 [chloroplast] + 0.00239724 prot_P56790 [chloroplast] + 0.00163125 prot_P60129 [chloroplast] + 0.00139477 prot_P61839 [chloroplast] + 0.00161446 prot_P62095 [chloroplast] + 0.00152104 prot_P62100 [chloroplast] + 0.00138054 prot_P62109 [chloroplast] + 0.00172321 prot_P62113 [chloroplast] => O2, oxygen [chloroplast] + 4 H+, proton [thylakoidLumen] + 2 Plastoquinol-9 [chloroplast]. photosystem II (EC 1.10.3.9), encoded by ATIshikawa_CG10140 and ATIshikawa_CG10200 and ATIshikawa_CG10790 and ATIshikawa_CG11170 and ATIshikawa_CG11350 and ATIshikawa_CG11460 and ATIshikawa_1G15610 and ATIshikawa_1G42930 and ATIshikawa_1G60460 and ATIshikawa_1G71010 and ATIshikawa_2G14360 and ATIshikawa_2G29790 and ATIshikawa_3G30240 and ATIshikawa_4G14180 and ATIshikawa_5G64990 and AtCg00070 and AtCg00080 and AtCg00220 and AtCg00300 and AtCg00550 and AtCg00560 and AtCg00570 and AtCg00690 and AtCg00700. KEGG R09503; MetaNetX MNXR112923.
- 2 H2O, water [chloroplast] + 4 H+, proton [chloroplast] + 4 Photon [chloroplast] + 2 Plastoquinone-9 [chloroplast] + 0.00586738 prot_G00210 [chloroplast] + 0.00847227 prot_G00221 [chloroplast] + 0.0043989 prot_G00256 [chloroplast] + 0.00851752 prot_G00338 [chloroplast] + 0.00354605 prot_G00504 [chloroplast] + 0.00411388 prot_G00621 [chloroplast] + 0.00334461 prot_G00713 [chloroplast] + 0.00747528 prot_G01071 [chloroplast] + 0.0106338 prot_G01526 [chloroplast] + 0.0263364 prot_G01553 [chloroplast] + 0.0033811 prot_G01571 [chloroplast] + 0.00330264 prot_G01630 [chloroplast] + 0.0170967 prot_G01661 [chloroplast] + 0.0112498 prot_G01666 [chloroplast] + 0.0118793 prot_G01703 [chloroplast] + 0.00150243 prot_P56781 [chloroplast] + 0.0025454 prot_P56782 [chloroplast] + 0.00239724 prot_P56790 [chloroplast] + 0.00163125 prot_P60129 [chloroplast] + 0.00139477 prot_P61839 [chloroplast] + 0.00161446 prot_P62095 [chloroplast] + 0.00152104 prot_P62100 [chloroplast] + 0.00138054 prot_P62109 [chloroplast] + 0.00172321 prot_P62113 [chloroplast] => O2, oxygen [chloroplast] + 4 H+, proton [thylakoidLumen] + 2 Plastoquinol-9 [chloroplast]. photosystem II (EC 1.10.3.9), encoded by ATIshikawa_CG10140 and ATIshikawa_CG10200 and ATIshikawa_CG10790 and ATIshikawa_CG11170 and ATIshikawa_CG11340 and ATIshikawa_CG11470 and ATIshikawa_1G15610 and ATIshikawa_1G42930 and ATIshikawa_1G60460 and ATIshikawa_1G71010 and ATIshikawa_2G14360 and ATIshikawa_2G29790 and ATIshikawa_3G30240 and ATIshikawa_4G14180 and ATIshikawa_5G64990 and AtCg00070 and AtCg00080 and AtCg00220 and AtCg00300 and AtCg00550 and AtCg00560 and AtCg00570 and AtCg00690 and AtCg00700. KEGG R09503; MetaNetX MNXR112923.
- 2 H2O, water [chloroplast] + 4 H+, proton [chloroplast] + 4 Photon [chloroplast] + 2 Plastoquinone-9 [chloroplast] + 0.00586738 prot_G00210 [chloroplast] + 0.00847227 prot_G00221 [chloroplast] + 0.0043989 prot_G00256 [chloroplast] + 0.00851752 prot_G00338 [chloroplast] + 0.00354605 prot_G00504 [chloroplast] + 0.00411388 prot_G00621 [chloroplast] + 0.00334461 prot_G00713 [chloroplast] + 0.00747528 prot_G01071 [chloroplast] + 0.0106338 prot_G01526 [chloroplast] + 0.0263364 prot_G01553 [chloroplast] + 0.0118793 prot_G01573 [chloroplast] + 0.00330264 prot_G01630 [chloroplast] + 0.0170967 prot_G01661 [chloroplast] + 0.0112498 prot_G01666 [chloroplast] + 0.0033811 prot_G01706 [chloroplast] + 0.00150243 prot_P56781 [chloroplast] + 0.0025454 prot_P56782 [chloroplast] + 0.00239724 prot_P56790 [chloroplast] + 0.00163125 prot_P60129 [chloroplast] + 0.00139477 prot_P61839 [chloroplast] + 0.00161446 prot_P62095 [chloroplast] + 0.00152104 prot_P62100 [chloroplast] + 0.00138054 prot_P62109 [chloroplast] + 0.00172321 prot_P62113 [chloroplast] => O2, oxygen [chloroplast] + 4 H+, proton [thylakoidLumen] + 2 Plastoquinol-9 [chloroplast]. photosystem II (EC 1.10.3.9), encoded by ATIshikawa_CG10200 and ATIshikawa_CG10250 and ATIshikawa_CG10790 and ATIshikawa_CG11170 and ATIshikawa_CG11340 and ATIshikawa_CG11350 and ATIshikawa_1G15610 and ATIshikawa_1G42930 and ATIshikawa_1G60460 and ATIshikawa_1G71010 and ATIshikawa_2G14360 and ATIshikawa_2G29790 and ATIshikawa_3G30240 and ATIshikawa_4G14180 and ATIshikawa_5G64990 and AtCg00070 and AtCg00080 and AtCg00220 and AtCg00300 and AtCg00550 and AtCg00560 and AtCg00570 and AtCg00690 and AtCg00700. KEGG R09503; MetaNetX MNXR112923.
- 2 H2O, water [chloroplast] + 4 H+, proton [chloroplast] + 4 Photon [chloroplast] + 2 Plastoquinone-9 [chloroplast] + 0.00586738 prot_G00210 [chloroplast] + 0.00847227 prot_G00221 [chloroplast] + 0.0043989 prot_G00256 [chloroplast] + 0.00851752 prot_G00338 [chloroplast] + 0.00354605 prot_G00504 [chloroplast] + 0.00411388 prot_G00621 [chloroplast] + 0.00334461 prot_G00713 [chloroplast] + 0.00721216 prot_G01132 [chloroplast] + 0.0106338 prot_G01526 [chloroplast] + 0.0170967 prot_G01548 [chloroplast] + 0.0263364 prot_G01553 [chloroplast] + 0.0118793 prot_G01577 [chloroplast] + 0.00330264 prot_G01630 [chloroplast] + 0.0112498 prot_G01666 [chloroplast] + 0.0033811 prot_G01706 [chloroplast] + 0.00150243 prot_P56781 [chloroplast] + 0.0025454 prot_P56782 [chloroplast] + 0.00239724 prot_P56790 [chloroplast] + 0.00163125 prot_P60129 [chloroplast] + 0.00139477 prot_P61839 [chloroplast] + 0.00161446 prot_P62095 [chloroplast] + 0.00152104 prot_P62100 [chloroplast] + 0.00138054 prot_P62109 [chloroplast] + 0.00172321 prot_P62113 [chloroplast] => O2, oxygen [chloroplast] + 4 H+, proton [thylakoidLumen] + 2 Plastoquinol-9 [chloroplast]. photosystem II (EC 1.10.3.9), encoded by ATIshikawa_CG10010 and ATIshikawa_CG10200 and ATIshikawa_CG10790 and ATIshikawa_CG11170 and ATIshikawa_CG11350 and ATIshikawa_CG11460 and ATIshikawa_1G15610 and ATIshikawa_1G42930 and ATIshikawa_1G60460 and ATIshikawa_1G71010 and ATIshikawa_2G14360 and ATIshikawa_2G29790 and ATIshikawa_3G30240 and ATIshikawa_4G28850 and ATIshikawa_5G64990 and AtCg00070 and AtCg00080 and AtCg00220 and AtCg00300 and AtCg00550 and AtCg00560 and AtCg00570 and AtCg00690 and AtCg00700. KEGG R09503; MetaNetX MNXR112923.
- 2 H2O, water [chloroplast] + 4 H+, proton [chloroplast] + 4 Photon [chloroplast] + 2 Plastoquinone-9 [chloroplast] + 0.00586738 prot_G00210 [chloroplast] + 0.00847227 prot_G00221 [chloroplast] + 0.0043989 prot_G00256 [chloroplast] + 0.00851752 prot_G00338 [chloroplast] + 0.00354605 prot_G00504 [chloroplast] + 0.00411388 prot_G00621 [chloroplast] + 0.00334461 prot_G00713 [chloroplast] + 0.00747528 prot_G01071 [chloroplast] + 0.0106338 prot_G01526 [chloroplast] + 0.0170967 prot_G01548 [chloroplast] + 0.0263364 prot_G01553 [chloroplast] + 0.0033811 prot_G01571 [chloroplast] + 0.0118793 prot_G01577 [chloroplast] + 0.00330264 prot_G01630 [chloroplast] + 0.0112498 prot_G01666 [chloroplast] + 0.00150243 prot_P56781 [chloroplast] + 0.0025454 prot_P56782 [chloroplast] + 0.00239724 prot_P56790 [chloroplast] + 0.00163125 prot_P60129 [chloroplast] + 0.00139477 prot_P61839 [chloroplast] + 0.00161446 prot_P62095 [chloroplast] + 0.00152104 prot_P62100 [chloroplast] + 0.00138054 prot_P62109 [chloroplast] + 0.00172321 prot_P62113 [chloroplast] => O2, oxygen [chloroplast] + 4 H+, proton [thylakoidLumen] + 2 Plastoquinol-9 [chloroplast]. photosystem II (EC 1.10.3.9), encoded by ATIshikawa_CG10010 and ATIshikawa_CG10200 and ATIshikawa_CG10790 and ATIshikawa_CG11170 and ATIshikawa_CG11460 and ATIshikawa_CG11470 and ATIshikawa_1G15610 and ATIshikawa_1G42930 and ATIshikawa_1G60460 and ATIshikawa_1G71010 and ATIshikawa_2G14360 and ATIshikawa_2G29790 and ATIshikawa_3G30240 and ATIshikawa_4G14180 and ATIshikawa_5G64990 and AtCg00070 and AtCg00080 and AtCg00220 and AtCg00300 and AtCg00550 and AtCg00560 and AtCg00570 and AtCg00690 and AtCg00700. KEGG R09503; MetaNetX MNXR112923.
- 2 H2O, water [chloroplast] + 4 H+, proton [chloroplast] + 4 Photon [chloroplast] + 2 Plastoquinone-9 [chloroplast] + 0.00586738 prot_G00210 [chloroplast] + 0.00847227 prot_G00221 [chloroplast] + 0.0043989 prot_G00256 [chloroplast] + 0.00851752 prot_G00338 [chloroplast] + 0.00354605 prot_G00504 [chloroplast] + 0.00411388 prot_G00621 [chloroplast] + 0.00334461 prot_G00713 [chloroplast] + 0.00747528 prot_G01071 [chloroplast] + 0.0106338 prot_G01526 [chloroplast] + 0.0170967 prot_G01548 [chloroplast] + 0.0033811 prot_G01571 [chloroplast] + 0.00330264 prot_G01630 [chloroplast] + 0.0254697 prot_G01643 [chloroplast] + 0.0112498 prot_G01666 [chloroplast] + 0.0118793 prot_G01703 [chloroplast] + 0.00150243 prot_P56781 [chloroplast] + 0.0025454 prot_P56782 [chloroplast] + 0.00239724 prot_P56790 [chloroplast] + 0.00163125 prot_P60129 [chloroplast] + 0.00139477 prot_P61839 [chloroplast] + 0.00161446 prot_P62095 [chloroplast] + 0.00152104 prot_P62100 [chloroplast] + 0.00138054 prot_P62109 [chloroplast] + 0.00172321 prot_P62113 [chloroplast] => O2, oxygen [chloroplast] + 4 H+, proton [thylakoidLumen] + 2 Plastoquinol-9 [chloroplast]. photosystem II (EC 1.10.3.9), encoded by ATIshikawa_CG10140 and ATIshikawa_CG10200 and ATIshikawa_CG10640 and ATIshikawa_CG11170 and ATIshikawa_CG11460 and ATIshikawa_CG11470 and ATIshikawa_1G15610 and ATIshikawa_1G42930 and ATIshikawa_1G60460 and ATIshikawa_1G71010 and ATIshikawa_2G14360 and ATIshikawa_2G29790 and ATIshikawa_3G30240 and ATIshikawa_4G14180 and ATIshikawa_5G64990 and AtCg00070 and AtCg00080 and AtCg00220 and AtCg00300 and AtCg00550 and AtCg00560 and AtCg00570 and AtCg00690 and AtCg00700. KEGG R09503; MetaNetX MNXR112923.
- 2 H2O, water [chloroplast] + 4 H+, proton [chloroplast] + 4 Photon [chloroplast] + 2 Plastoquinone-9 [chloroplast] + 0.00586738 prot_G00210 [chloroplast] + 0.00847227 prot_G00221 [chloroplast] + 0.0043989 prot_G00256 [chloroplast] + 0.00851752 prot_G00338 [chloroplast] + 0.00354605 prot_G00504 [chloroplast] + 0.00411388 prot_G00621 [chloroplast] + 0.00334461 prot_G00713 [chloroplast] + 0.00747528 prot_G01071 [chloroplast] + 0.0106338 prot_G01526 [chloroplast] + 0.0170967 prot_G01548 [chloroplast] + 0.0118793 prot_G01573 [chloroplast] + 0.00330264 prot_G01630 [chloroplast] + 0.0254697 prot_G01643 [chloroplast] + 0.0112498 prot_G01666 [chloroplast] + 0.0033811 prot_G01706 [chloroplast] + 0.00150243 prot_P56781 [chloroplast] + 0.0025454 prot_P56782 [chloroplast] + 0.00239724 prot_P56790 [chloroplast] + 0.00163125 prot_P60129 [chloroplast] + 0.00139477 prot_P61839 [chloroplast] + 0.00161446 prot_P62095 [chloroplast] + 0.00152104 prot_P62100 [chloroplast] + 0.00138054 prot_P62109 [chloroplast] + 0.00172321 prot_P62113 [chloroplast] => O2, oxygen [chloroplast] + 4 H+, proton [thylakoidLumen] + 2 Plastoquinol-9 [chloroplast]. photosystem II (EC 1.10.3.9), encoded by ATIshikawa_CG10200 and ATIshikawa_CG10250 and ATIshikawa_CG10640 and ATIshikawa_CG11170 and ATIshikawa_CG11350 and ATIshikawa_CG11460 and ATIshikawa_1G15610 and ATIshikawa_1G42930 and ATIshikawa_1G60460 and ATIshikawa_1G71010 and ATIshikawa_2G14360 and ATIshikawa_2G29790 and ATIshikawa_3G30240 and ATIshikawa_4G14180 and ATIshikawa_5G64990 and AtCg00070 and AtCg00080 and AtCg00220 and AtCg00300 and AtCg00550 and AtCg00560 and AtCg00570 and AtCg00690 and AtCg00700. KEGG R09503; MetaNetX MNXR112923.
- 2 H2O, water [chloroplast] + 4 H+, proton [chloroplast] + 4 Photon [chloroplast] + 2 Plastoquinone-9 [chloroplast] + 0.00586738 prot_G00210 [chloroplast] + 0.00847227 prot_G00221 [chloroplast] + 0.0043989 prot_G00256 [chloroplast] + 0.00851752 prot_G00338 [chloroplast] + 0.00354605 prot_G00504 [chloroplast] + 0.00411388 prot_G00621 [chloroplast] + 0.00334461 prot_G00713 [chloroplast] + 0.00747528 prot_G01071 [chloroplast] + 0.0106338 prot_G01526 [chloroplast] + 0.0033811 prot_G01571 [chloroplast] + 0.0118793 prot_G01573 [chloroplast] + 0.00330264 prot_G01630 [chloroplast] + 0.0254697 prot_G01643 [chloroplast] + 0.0170967 prot_G01661 [chloroplast] + 0.0112498 prot_G01666 [chloroplast] + 0.00150243 prot_P56781 [chloroplast] + 0.0025454 prot_P56782 [chloroplast] + 0.00239724 prot_P56790 [chloroplast] + 0.00163125 prot_P60129 [chloroplast] + 0.00139477 prot_P61839 [chloroplast] + 0.00161446 prot_P62095 [chloroplast] + 0.00152104 prot_P62100 [chloroplast] + 0.00138054 prot_P62109 [chloroplast] + 0.00172321 prot_P62113 [chloroplast] => O2, oxygen [chloroplast] + 4 H+, proton [thylakoidLumen] + 2 Plastoquinol-9 [chloroplast]. photosystem II (EC 1.10.3.9), encoded by ATIshikawa_CG10200 and ATIshikawa_CG10250 and ATIshikawa_CG10640 and ATIshikawa_CG11170 and ATIshikawa_CG11340 and ATIshikawa_CG11470 and ATIshikawa_1G15610 and ATIshikawa_1G42930 and ATIshikawa_1G60460 and ATIshikawa_1G71010 and ATIshikawa_2G14360 and ATIshikawa_2G29790 and ATIshikawa_3G30240 and ATIshikawa_4G14180 and ATIshikawa_5G64990 and AtCg00070 and AtCg00080 and AtCg00220 and AtCg00300 and AtCg00550 and AtCg00560 and AtCg00570 and AtCg00690 and AtCg00700. KEGG R09503; MetaNetX MNXR112923.
- 2 H2O, water [chloroplast] + 4 H+, proton [chloroplast] + 4 Photon [chloroplast] + 2 Plastoquinone-9 [chloroplast] + 0.00586738 prot_G00210 [chloroplast] + 0.00847227 prot_G00221 [chloroplast] + 0.0043989 prot_G00256 [chloroplast] + 0.00851752 prot_G00338 [chloroplast] + 0.00354605 prot_G00504 [chloroplast] + 0.00411388 prot_G00621 [chloroplast] + 0.00334461 prot_G00713 [chloroplast] + 0.00747528 prot_G01071 [chloroplast] + 0.0106338 prot_G01526 [chloroplast] + 0.0170967 prot_G01548 [chloroplast] + 0.0263364 prot_G01553 [chloroplast] + 0.0118793 prot_G01573 [chloroplast] + 0.0033811 prot_G01624 [chloroplast] + 0.00330264 prot_G01630 [chloroplast] + 0.0112498 prot_G01666 [chloroplast] + 0.00150243 prot_P56781 [chloroplast] + 0.0025454 prot_P56782 [chloroplast] + 0.00239724 prot_P56790 [chloroplast] + 0.00163125 prot_P60129 [chloroplast] + 0.00139477 prot_P61839 [chloroplast] + 0.00161446 prot_P62095 [chloroplast] + 0.00152104 prot_P62100 [chloroplast] + 0.00138054 prot_P62109 [chloroplast] + 0.00172321 prot_P62113 [chloroplast] => O2, oxygen [chloroplast] + 4 H+, proton [thylakoidLumen] + 2 Plastoquinol-9 [chloroplast]. photosystem II (EC 1.10.3.9), encoded by ATIshikawa_CG10200 and ATIshikawa_CG10250 and ATIshikawa_CG10790 and ATIshikawa_CG11170 and ATIshikawa_CG11190 and ATIshikawa_CG11460 and ATIshikawa_1G15610 and ATIshikawa_1G42930 and ATIshikawa_1G60460 and ATIshikawa_1G71010 and ATIshikawa_2G14360 and ATIshikawa_2G29790 and ATIshikawa_3G30240 and ATIshikawa_4G14180 and ATIshikawa_5G64990 and AtCg00070 and AtCg00080 and AtCg00220 and AtCg00300 and AtCg00550 and AtCg00560 and AtCg00570 and AtCg00690 and AtCg00700. KEGG R09503; MetaNetX MNXR112923.
- 2 H2O, water [chloroplast] + 4 H+, proton [chloroplast] + 4 Photon [chloroplast] + 2 Plastoquinone-9 [chloroplast] + 0.00586738 prot_G00210 [chloroplast] + 0.00847227 prot_G00221 [chloroplast] + 0.0043989 prot_G00256 [chloroplast] + 0.00851752 prot_G00338 [chloroplast] + 0.00354605 prot_G00504 [chloroplast] + 0.00411388 prot_G00621 [chloroplast] + 0.00334461 prot_G00713 [chloroplast] + 0.00747528 prot_G01071 [chloroplast] + 0.0106338 prot_G01526 [chloroplast] + 0.0263364 prot_G01553 [chloroplast] + 0.0033811 prot_G01571 [chloroplast] + 0.0118793 prot_G01573 [chloroplast] + 0.00330264 prot_G01630 [chloroplast] + 0.0112498 prot_G01666 [chloroplast] + 0.0170967 prot_G01700 [chloroplast] + 0.00150243 prot_P56781 [chloroplast] + 0.0025454 prot_P56782 [chloroplast] + 0.00239724 prot_P56790 [chloroplast] + 0.00163125 prot_P60129 [chloroplast] + 0.00139477 prot_P61839 [chloroplast] + 0.00161446 prot_P62095 [chloroplast] + 0.00152104 prot_P62100 [chloroplast] + 0.00138054 prot_P62109 [chloroplast] + 0.00172321 prot_P62113 [chloroplast] => O2, oxygen [chloroplast] + 4 H+, proton [thylakoidLumen] + 2 Plastoquinol-9 [chloroplast]. photosystem II (EC 1.10.3.9), encoded by ATIshikawa_CG10200 and ATIshikawa_CG10250 and ATIshikawa_CG10790 and ATIshikawa_CG11170 and ATIshikawa_CG11180 and ATIshikawa_CG11470 and ATIshikawa_1G15610 and ATIshikawa_1G42930 and ATIshikawa_1G60460 and ATIshikawa_1G71010 and ATIshikawa_2G14360 and ATIshikawa_2G29790 and ATIshikawa_3G30240 and ATIshikawa_4G14180 and ATIshikawa_5G64990 and AtCg00070 and AtCg00080 and AtCg00220 and AtCg00300 and AtCg00550 and AtCg00560 and AtCg00570 and AtCg00690 and AtCg00700. KEGG R09503; MetaNetX MNXR112923.
- 2 H2O, water [chloroplast] + 4 H+, proton [chloroplast] + 4 Photon [chloroplast] + 2 Plastoquinone-9 [chloroplast] + 0.00586738 prot_G00210 [chloroplast] + 0.00847227 prot_G00221 [chloroplast] + 0.0043989 prot_G00256 [chloroplast] + 0.00851752 prot_G00338 [chloroplast] + 0.00354605 prot_G00504 [chloroplast] + 0.00411388 prot_G00621 [chloroplast] + 0.00334461 prot_G00713 [chloroplast] + 0.00747528 prot_G01071 [chloroplast] + 0.0106338 prot_G01526 [chloroplast] + 0.0170967 prot_G01548 [chloroplast] + 0.0033811 prot_G01571 [chloroplast] + 0.0118793 prot_G01573 [chloroplast] + 0.00330264 prot_G01630 [chloroplast] + 0.0112498 prot_G01666 [chloroplast] + 0.0254697 prot_G01707 [chloroplast] + 0.00150243 prot_P56781 [chloroplast] + 0.0025454 prot_P56782 [chloroplast] + 0.00239724 prot_P56790 [chloroplast] + 0.00163125 prot_P60129 [chloroplast] + 0.00139477 prot_P61839 [chloroplast] + 0.00161446 prot_P62095 [chloroplast] + 0.00152104 prot_P62100 [chloroplast] + 0.00138054 prot_P62109 [chloroplast] + 0.00172321 prot_P62113 [chloroplast] => O2, oxygen [chloroplast] + 4 H+, proton [thylakoidLumen] + 2 Plastoquinol-9 [chloroplast]. photosystem II (EC 1.10.3.9), encoded by ATIshikawa_CG10200 and ATIshikawa_CG10250 and ATIshikawa_CG10510 and ATIshikawa_CG11170 and ATIshikawa_CG11460 and ATIshikawa_CG11470 and ATIshikawa_1G15610 and ATIshikawa_1G42930 and ATIshikawa_1G60460 and ATIshikawa_1G71010 and ATIshikawa_2G14360 and ATIshikawa_2G29790 and ATIshikawa_3G30240 and ATIshikawa_4G14180 and ATIshikawa_5G64990 and AtCg00070 and AtCg00080 and AtCg00220 and AtCg00300 and AtCg00550 and AtCg00560 and AtCg00570 and AtCg00690 and AtCg00700. KEGG R09503; MetaNetX MNXR112923.
- 2 H2O, water [chloroplast] + 4 H+, proton [chloroplast] + 4 Photon [chloroplast] + 2 Plastoquinone-9 [chloroplast] + 0.00586738 prot_G00210 [chloroplast] + 0.00847227 prot_G00221 [chloroplast] + 0.0043989 prot_G00256 [chloroplast] + 0.00851752 prot_G00338 [chloroplast] + 0.00354605 prot_G00504 [chloroplast] + 0.00411388 prot_G00621 [chloroplast] + 0.00334461 prot_G00713 [chloroplast] + 0.00747528 prot_G01071 [chloroplast] + 0.0106338 prot_G01526 [chloroplast] + 0.0170967 prot_G01548 [chloroplast] + 0.0033811 prot_G01571 [chloroplast] + 0.0118793 prot_G01573 [chloroplast] + 0.00330264 prot_G01630 [chloroplast] + 0.0254391 prot_G01638 [chloroplast] + 0.0112498 prot_G01666 [chloroplast] + 0.00150243 prot_P56781 [chloroplast] + 0.0025454 prot_P56782 [chloroplast] + 0.00239724 prot_P56790 [chloroplast] + 0.00163125 prot_P60129 [chloroplast] + 0.00139477 prot_P61839 [chloroplast] + 0.00161446 prot_P62095 [chloroplast] + 0.00152104 prot_P62100 [chloroplast] + 0.00138054 prot_P62109 [chloroplast] + 0.00172321 prot_P62113 [chloroplast] => O2, oxygen [chloroplast] + 4 H+, proton [thylakoidLumen] + 2 Plastoquinol-9 [chloroplast]. photosystem II (EC 1.10.3.9), encoded by ATIshikawa_CG10200 and ATIshikawa_CG10250 and ATIshikawa_CG10440 and ATIshikawa_CG11170 and ATIshikawa_CG11460 and ATIshikawa_CG11470 and ATIshikawa_1G15610 and ATIshikawa_1G42930 and ATIshikawa_1G60460 and ATIshikawa_1G71010 and ATIshikawa_2G14360 and ATIshikawa_2G29790 and ATIshikawa_3G30240 and ATIshikawa_4G14180 and ATIshikawa_5G64990 and AtCg00070 and AtCg00080 and AtCg00220 and AtCg00300 and AtCg00550 and AtCg00560 and AtCg00570 and AtCg00690 and AtCg00700. KEGG R09503; MetaNetX MNXR112923.
- 2 H2O, water [chloroplast] + 4 H+, proton [chloroplast] + 4 Photon [chloroplast] + 2 Plastoquinone-9 [chloroplast] + 0.00586738 prot_G00210 [chloroplast] + 0.00847227 prot_G00221 [chloroplast] + 0.0043989 prot_G00256 [chloroplast] + 0.00851752 prot_G00338 [chloroplast] + 0.00354605 prot_G00504 [chloroplast] + 0.00411388 prot_G00621 [chloroplast] + 0.00334461 prot_G00713 [chloroplast] + 0.00747528 prot_G01071 [chloroplast] + 0.0106338 prot_G01526 [chloroplast] + 0.0263364 prot_G01553 [chloroplast] + 0.00330264 prot_G01630 [chloroplast] + 0.0170967 prot_G01661 [chloroplast] + 0.0112498 prot_G01666 [chloroplast] + 0.0118793 prot_G01703 [chloroplast] + 0.0033811 prot_G01706 [chloroplast] + 0.00150243 prot_P56781 [chloroplast] + 0.0025454 prot_P56782 [chloroplast] + 0.00239724 prot_P56790 [chloroplast] + 0.00163125 prot_P60129 [chloroplast] + 0.00139477 prot_P61839 [chloroplast] + 0.00161446 prot_P62095 [chloroplast] + 0.00152104 prot_P62100 [chloroplast] + 0.00138054 prot_P62109 [chloroplast] + 0.00172321 prot_P62113 [chloroplast] => O2, oxygen [chloroplast] + 4 H+, proton [thylakoidLumen] + 2 Plastoquinol-9 [chloroplast]. photosystem II (EC 1.10.3.9), encoded by ATIshikawa_CG10140 and ATIshikawa_CG10200 and ATIshikawa_CG10790 and ATIshikawa_CG11170 and ATIshikawa_CG11340 and ATIshikawa_CG11350 and ATIshikawa_1G15610 and ATIshikawa_1G42930 and ATIshikawa_1G60460 and ATIshikawa_1G71010 and ATIshikawa_2G14360 and ATIshikawa_2G29790 and ATIshikawa_3G30240 and ATIshikawa_4G14180 and ATIshikawa_5G64990 and AtCg00070 and AtCg00080 and AtCg00220 and AtCg00300 and AtCg00550 and AtCg00560 and AtCg00570 and AtCg00690 and AtCg00700. KEGG R09503; MetaNetX MNXR112923.
- 2 H2O, water [chloroplast] + 4 H+, proton [chloroplast] + 4 Photon [chloroplast] + 2 Plastoquinone-9 [chloroplast] + 0.00586738 prot_G00210 [chloroplast] + 0.00847227 prot_G00221 [chloroplast] + 0.0043989 prot_G00256 [chloroplast] + 0.00851752 prot_G00338 [chloroplast] + 0.00354605 prot_G00504 [chloroplast] + 0.00411388 prot_G00621 [chloroplast] + 0.00334461 prot_G00713 [chloroplast] + 0.00747528 prot_G01071 [chloroplast] + 0.0106338 prot_G01526 [chloroplast] + 0.0170967 prot_G01548 [chloroplast] + 0.0263364 prot_G01553 [chloroplast] + 0.0118793 prot_G01577 [chloroplast] + 0.00330264 prot_G01630 [chloroplast] + 0.0112498 prot_G01666 [chloroplast] + 0.0033811 prot_G01706 [chloroplast] + 0.00150243 prot_P56781 [chloroplast] + 0.0025454 prot_P56782 [chloroplast] + 0.00239724 prot_P56790 [chloroplast] + 0.00163125 prot_P60129 [chloroplast] + 0.00139477 prot_P61839 [chloroplast] + 0.00161446 prot_P62095 [chloroplast] + 0.00152104 prot_P62100 [chloroplast] + 0.00138054 prot_P62109 [chloroplast] + 0.00172321 prot_P62113 [chloroplast] => O2, oxygen [chloroplast] + 4 H+, proton [thylakoidLumen] + 2 Plastoquinol-9 [chloroplast]. photosystem II (EC 1.10.3.9), encoded by ATIshikawa_CG10010 and ATIshikawa_CG10200 and ATIshikawa_CG10790 and ATIshikawa_CG11170 and ATIshikawa_CG11350 and ATIshikawa_CG11460 and ATIshikawa_1G15610 and ATIshikawa_1G42930 and ATIshikawa_1G60460 and ATIshikawa_1G71010 and ATIshikawa_2G14360 and ATIshikawa_2G29790 and ATIshikawa_3G30240 and ATIshikawa_4G14180 and ATIshikawa_5G64990 and AtCg00070 and AtCg00080 and AtCg00220 and AtCg00300 and AtCg00550 and AtCg00560 and AtCg00570 and AtCg00690 and AtCg00700. KEGG R09503; MetaNetX MNXR112923.
- 2 H2O, water [chloroplast] + 4 H+, proton [chloroplast] + 4 Photon [chloroplast] + 2 Plastoquinone-9 [chloroplast] + 0.00586738 prot_G00210 [chloroplast] + 0.00847227 prot_G00221 [chloroplast] + 0.0043989 prot_G00256 [chloroplast] + 0.00851752 prot_G00338 [chloroplast] + 0.00354605 prot_G00504 [chloroplast] + 0.00411388 prot_G00621 [chloroplast] + 0.00334461 prot_G00713 [chloroplast] + 0.00721216 prot_G01132 [chloroplast] + 0.0106338 prot_G01526 [chloroplast] + 0.0263364 prot_G01553 [chloroplast] + 0.0033811 prot_G01571 [chloroplast] + 0.0118793 prot_G01577 [chloroplast] + 0.00330264 prot_G01630 [chloroplast] + 0.0170967 prot_G01661 [chloroplast] + 0.0112498 prot_G01666 [chloroplast] + 0.00150243 prot_P56781 [chloroplast] + 0.0025454 prot_P56782 [chloroplast] + 0.00239724 prot_P56790 [chloroplast] + 0.00163125 prot_P60129 [chloroplast] + 0.00139477 prot_P61839 [chloroplast] + 0.00161446 prot_P62095 [chloroplast] + 0.00152104 prot_P62100 [chloroplast] + 0.00138054 prot_P62109 [chloroplast] + 0.00172321 prot_P62113 [chloroplast] => O2, oxygen [chloroplast] + 4 H+, proton [thylakoidLumen] + 2 Plastoquinol-9 [chloroplast]. photosystem II (EC 1.10.3.9), encoded by ATIshikawa_CG10010 and ATIshikawa_CG10200 and ATIshikawa_CG10790 and ATIshikawa_CG11170 and ATIshikawa_CG11340 and ATIshikawa_CG11470 and ATIshikawa_1G15610 and ATIshikawa_1G42930 and ATIshikawa_1G60460 and ATIshikawa_1G71010 and ATIshikawa_2G14360 and ATIshikawa_2G29790 and ATIshikawa_3G30240 and ATIshikawa_4G28850 and ATIshikawa_5G64990 and AtCg00070 and AtCg00080 and AtCg00220 and AtCg00300 and AtCg00550 and AtCg00560 and AtCg00570 and AtCg00690 and AtCg00700. KEGG R09503; MetaNetX MNXR112923.
- 2 H2O, water [chloroplast] + 4 H+, proton [chloroplast] + 4 Photon [chloroplast] + 2 Plastoquinone-9 [chloroplast] + 0.00586738 prot_G00210 [chloroplast] + 0.00847227 prot_G00221 [chloroplast] + 0.0043989 prot_G00256 [chloroplast] + 0.00851752 prot_G00338 [chloroplast] + 0.00354605 prot_G00504 [chloroplast] + 0.00411388 prot_G00621 [chloroplast] + 0.00334461 prot_G00713 [chloroplast] + 0.00747528 prot_G01071 [chloroplast] + 0.0106338 prot_G01526 [chloroplast] + 0.0263364 prot_G01553 [chloroplast] + 0.0033811 prot_G01571 [chloroplast] + 0.0118793 prot_G01577 [chloroplast] + 0.00330264 prot_G01630 [chloroplast] + 0.0170967 prot_G01661 [chloroplast] + 0.0112498 prot_G01666 [chloroplast] + 0.00150243 prot_P56781 [chloroplast] + 0.0025454 prot_P56782 [chloroplast] + 0.00239724 prot_P56790 [chloroplast] + 0.00163125 prot_P60129 [chloroplast] + 0.00139477 prot_P61839 [chloroplast] + 0.00161446 prot_P62095 [chloroplast] + 0.00152104 prot_P62100 [chloroplast] + 0.00138054 prot_P62109 [chloroplast] + 0.00172321 prot_P62113 [chloroplast] => O2, oxygen [chloroplast] + 4 H+, proton [thylakoidLumen] + 2 Plastoquinol-9 [chloroplast]. photosystem II (EC 1.10.3.9), encoded by ATIshikawa_CG10010 and ATIshikawa_CG10200 and ATIshikawa_CG10790 and ATIshikawa_CG11170 and ATIshikawa_CG11340 and ATIshikawa_CG11470 and ATIshikawa_1G15610 and ATIshikawa_1G42930 and ATIshikawa_1G60460 and ATIshikawa_1G71010 and ATIshikawa_2G14360 and ATIshikawa_2G29790 and ATIshikawa_3G30240 and ATIshikawa_4G14180 and ATIshikawa_5G64990 and AtCg00070 and AtCg00080 and AtCg00220 and AtCg00300 and AtCg00550 and AtCg00560 and AtCg00570 and AtCg00690 and AtCg00700. KEGG R09503; MetaNetX MNXR112923.
- 2 H2O, water [chloroplast] + 4 H+, proton [chloroplast] + 4 Photon [chloroplast] + 2 Plastoquinone-9 [chloroplast] + 0.00586738 prot_G00210 [chloroplast] + 0.00847227 prot_G00221 [chloroplast] + 0.0043989 prot_G00256 [chloroplast] + 0.00851752 prot_G00338 [chloroplast] + 0.00354605 prot_G00504 [chloroplast] + 0.00411388 prot_G00621 [chloroplast] + 0.00334461 prot_G00713 [chloroplast] + 0.00747528 prot_G01071 [chloroplast] + 0.0106338 prot_G01526 [chloroplast] + 0.0170967 prot_G01548 [chloroplast] + 0.00330264 prot_G01630 [chloroplast] + 0.0254697 prot_G01643 [chloroplast] + 0.0112498 prot_G01666 [chloroplast] + 0.0118793 prot_G01703 [chloroplast] + 0.0033811 prot_G01706 [chloroplast] + 0.00150243 prot_P56781 [chloroplast] + 0.0025454 prot_P56782 [chloroplast] + 0.00239724 prot_P56790 [chloroplast] + 0.00163125 prot_P60129 [chloroplast] + 0.00139477 prot_P61839 [chloroplast] + 0.00161446 prot_P62095 [chloroplast] + 0.00152104 prot_P62100 [chloroplast] + 0.00138054 prot_P62109 [chloroplast] + 0.00172321 prot_P62113 [chloroplast] => O2, oxygen [chloroplast] + 4 H+, proton [thylakoidLumen] + 2 Plastoquinol-9 [chloroplast]. photosystem II (EC 1.10.3.9), encoded by ATIshikawa_CG10140 and ATIshikawa_CG10200 and ATIshikawa_CG10640 and ATIshikawa_CG11170 and ATIshikawa_CG11350 and ATIshikawa_CG11460 and ATIshikawa_1G15610 and ATIshikawa_1G42930 and ATIshikawa_1G60460 and ATIshikawa_1G71010 and ATIshikawa_2G14360 and ATIshikawa_2G29790 and ATIshikawa_3G30240 and ATIshikawa_4G14180 and ATIshikawa_5G64990 and AtCg00070 and AtCg00080 and AtCg00220 and AtCg00300 and AtCg00550 and AtCg00560 and AtCg00570 and AtCg00690 and AtCg00700. KEGG R09503; MetaNetX MNXR112923.
- 2 H2O, water [chloroplast] + 4 H+, proton [chloroplast] + 4 Photon [chloroplast] + 2 Plastoquinone-9 [chloroplast] + 0.00586738 prot_G00210 [chloroplast] + 0.00847227 prot_G00221 [chloroplast] + 0.0043989 prot_G00256 [chloroplast] + 0.00851752 prot_G00338 [chloroplast] + 0.00354605 prot_G00504 [chloroplast] + 0.00411388 prot_G00621 [chloroplast] + 0.00334461 prot_G00713 [chloroplast] + 0.00747528 prot_G01071 [chloroplast] + 0.0106338 prot_G01526 [chloroplast] + 0.0033811 prot_G01571 [chloroplast] + 0.00330264 prot_G01630 [chloroplast] + 0.0254697 prot_G01643 [chloroplast] + 0.0170967 prot_G01661 [chloroplast] + 0.0112498 prot_G01666 [chloroplast] + 0.0118793 prot_G01703 [chloroplast] + 0.00150243 prot_P56781 [chloroplast] + 0.0025454 prot_P56782 [chloroplast] + 0.00239724 prot_P56790 [chloroplast] + 0.00163125 prot_P60129 [chloroplast] + 0.00139477 prot_P61839 [chloroplast] + 0.00161446 prot_P62095 [chloroplast] + 0.00152104 prot_P62100 [chloroplast] + 0.00138054 prot_P62109 [chloroplast] + 0.00172321 prot_P62113 [chloroplast] => O2, oxygen [chloroplast] + 4 H+, proton [thylakoidLumen] + 2 Plastoquinol-9 [chloroplast]. photosystem II (EC 1.10.3.9), encoded by ATIshikawa_CG10140 and ATIshikawa_CG10200 and ATIshikawa_CG10640 and ATIshikawa_CG11170 and ATIshikawa_CG11340 and ATIshikawa_CG11470 and ATIshikawa_1G15610 and ATIshikawa_1G42930 and ATIshikawa_1G60460 and ATIshikawa_1G71010 and ATIshikawa_2G14360 and ATIshikawa_2G29790 and ATIshikawa_3G30240 and ATIshikawa_4G14180 and ATIshikawa_5G64990 and AtCg00070 and AtCg00080 and AtCg00220 and AtCg00300 and AtCg00550 and AtCg00560 and AtCg00570 and AtCg00690 and AtCg00700. KEGG R09503; MetaNetX MNXR112923.